A KEGG organism pathway
Organism: Sulfurimonas denitrificans (Prokaryotes > Bacteria > Campylobacterota > Sulfurimonas)
The steps and any description are KEGG's general ones. This genome's genes are matched to them by orthology.

Reaction sequence 1
(1) L-Glutamate => L-Glutamyl-tRNA(Glu). tRNA(Glu) + L-Glutamate + ATP <=> L-Glutamyl-tRNA(Glu) + Diphosphate + AMP (R05578, EC 6.1.1.17). Catalysed by glutamyl-tRNA synthetase: Suden_0145, Suden_1059.
(2) L-Glutamyl-tRNA(Glu) => (S)-4-Amino-5-oxopentanoate. L-Glutamyl-tRNA(Glu) + NADPH + H+ <=> (S)-4-Amino-5-oxopentanoate + tRNA(Glu) + NADP+ (R04109, EC 1.2.1.70). Catalysed by glutamyl-tRNA reductase: Suden_0859.
(3) (S)-4-Amino-5-oxopentanoate => 5-Aminolevulinate. 5-Aminolevulinate <=> (S)-4-Amino-5-oxopentanoate (R02272, EC 5.4.3.8). Catalysed by glutamate-1-semialdehyde 2,1-aminomutase: Suden_0601, Suden_1109.
(4) 5-Aminolevulinate => Porphobilinogen. 2 5-Aminolevulinate <=> Porphobilinogen + 2 H2O (R00036, EC 4.2.1.24). Catalysed by porphobilinogen synthase: Suden_0385.
(5) Porphobilinogen => Hydroxymethylbilane. 4 Porphobilinogen + H2O <=> Hydroxymethylbilane + 4 Ammonia (R00084, EC 2.5.1.61). Catalysed by hydroxymethylbilane synthase: Suden_0863.
(6) Hydroxymethylbilane => Uroporphyrinogen III. Hydroxymethylbilane <=> Uroporphyrinogen III + H2O (R03165, EC 4.2.1.75). Catalysed by uroporphyrinogen-III synthase: Suden_0423, Suden_1228.
(7) Uroporphyrinogen III => Coproporphyrinogen III. Uroporphyrinogen III <=> Coproporphyrinogen III + 4 CO2 (R03197, EC 4.1.1.37). Catalysed by uroporphyrinogen decarboxylase: Suden_0634.
(8) Coproporphyrinogen III => Protoporphyrinogen IX. Coproporphyrinogen III + 2 S-Adenosyl-L-methionine <=> Protoporphyrinogen IX + 2 CO2 + 2 L-Methionine + 2 5'-Deoxyadenosine (R06895, EC 1.3.98.3). Catalysed by oxygen-independent coproporphyrinogen III oxidase: Suden_0606.
(9) Protoporphyrinogen IX => Protoporphyrin. Protoporphyrinogen IX + 3 Acceptor <=> Protoporphyrin + 3 Reduced acceptor (R12605, EC 1.3.99.-). Catalysed by protoporphyrinogen IX oxidase: Suden_0391.
(10) Protoporphyrin => Heme. Protoporphyrin + Fe2+ <=> Heme + 2 H+ (R00310, EC 4.98.1.1). Catalysed by protoporphyrin/coproporphyrin ferrochelatase: Suden_0918.

Reaction sequence 2
(1) UMP <=> UDP. ATP + UMP <=> ADP + UDP (R00158, EC 2.7.4.22). Catalysed by uridylate kinase: Suden_0717.
(2) UDP <=> UTP. ATP + UDP <=> ADP + UTP (R00156, EC 2.7.4.6). Catalysed by nucleoside-diphosphate kinase: Suden_1775.
(3) UTP => CTP. ATP + UTP + Ammonia <=> ADP + Orthophosphate + CTP (R00571, EC 6.3.4.2). Catalysed by CTP synthase: Suden_2080. Alternatively: ATP + UTP + L-Glutamine + H2O <=> ADP + Orthophosphate + CTP + L-Glutamate (R00573, EC 6.3.4.2). Catalysed by CTP synthase: Suden_2080.
(4) CTP <=> CDP. ATP + CDP <=> ADP + CTP (R00570, EC 2.7.4.6). Catalysed by nucleoside-diphosphate kinase: Suden_1775.

Reaction sequence 3
(1) L-Aspartate => Iminoaspartate. L-Aspartate + Oxygen <=> Iminoaspartate + Hydrogen peroxide (R00481, EC 1.4.3.16). Catalysed by L-aspartate oxidase: Suden_0420.
(2) Iminoaspartate => Quinolinate. Quinolinate + 2 H2O + Orthophosphate <=> Iminoaspartate + Glycerone phosphate (R04292, EC 2.5.1.72). Catalysed by quinolinate synthase: Suden_0667.
(3) Quinolinate => Nicotinate D-ribonucleotide. Nicotinate D-ribonucleotide + Diphosphate + CO2 <=> Quinolinate + 5-Phospho-alpha-D-ribose 1-diphosphate (R03348, EC 2.4.2.19). Catalysed by nicotinate-nucleotide pyrophosphorylase (carboxylating): Suden_0668.
(4) Nicotinate D-ribonucleotide => Deamino-NAD+. ATP + Nicotinate D-ribonucleotide <=> Diphosphate + Deamino-NAD+ (R03005, EC 2.7.7.18). Catalysed by nicotinate-nucleotide adenylyltransferase: Suden_1755.
(5) Deamino-NAD+ => NAD+. ATP + Deamino-NAD+ + Ammonia <=> AMP + Diphosphate + NAD+ (R00189, EC 6.3.1.5). Catalysed by NAD+ synthase: Suden_0851.

Reaction sequence 4
(1) Pantothenate => D-4'-Phosphopantothenate. ATP + Pantothenate <=> ADP + D-4'-Phosphopantothenate (R03018, EC 2.7.1.33). Catalysed by type III pantothenate kinase: Suden_0888.
(2) D-4'-Phosphopantothenate => (R)-4'-Phosphopantothenoyl-L-cysteine. CTP + D-4'-Phosphopantothenate + L-Cysteine <=> CMP + Diphosphate + (R)-4'-Phosphopantothenoyl-L-cysteine (R04231, EC 6.3.2.5). Catalysed by phosphopantothenoylcysteine decarboxylase / phosphopantothenate---cysteine ligase: Suden_0998.
(3) (R)-4'-Phosphopantothenoyl-L-cysteine => Pantetheine 4'-phosphate. (R)-4'-Phosphopantothenoyl-L-cysteine <=> Pantetheine 4'-phosphate + CO2 (R03269, EC 4.1.1.36). Catalysed by phosphopantothenoylcysteine decarboxylase / phosphopantothenate---cysteine ligase: Suden_0998.
(4) Pantetheine 4'-phosphate => Dephospho-CoA. ATP + Pantetheine 4'-phosphate <=> Diphosphate + Dephospho-CoA (R03035, EC 2.7.7.3). Catalysed by pantetheine-phosphate adenylyltransferase: Suden_1125.
(5) Dephospho-CoA => CoA. ATP + Dephospho-CoA <=> ADP + CoA (R00130, EC 2.7.1.24). Catalysed by dephospho-CoA kinase: Suden_2047.

Reaction sequence 5
(1) Pimeloyl-[acyl-carrier protein] => 8-Amino-7-oxononanoate. Pimeloyl-[acyl-carrier protein] + L-Alanine <=> 8-Amino-7-oxononanoate + Acyl-carrier protein + CO2 (R10124, EC 2.3.1.47). Catalysed by 8-amino-7-oxononanoate synthase: Suden_1894.
(2) New starting compound: Pimeloyl-CoA => 8-Amino-7-oxononanoate. Pimeloyl-CoA + L-Alanine <=> 8-Amino-7-oxononanoate + CoA + CO2 (R03210, EC 2.3.1.47). Catalysed by 8-amino-7-oxononanoate synthase: Suden_1894.
(3) 8-Amino-7-oxononanoate => 7,8-Diaminononanoate. S-Adenosyl-L-methionine + 8-Amino-7-oxononanoate <=> S-Adenosyl-4-methylthio-2-oxobutanoate + 7,8-Diaminononanoate (R03231, EC 2.6.1.62). Catalysed by adenosylmethionine---8-amino-7-oxononanoate aminotransferase: Suden_1290.
(4) 7,8-Diaminononanoate => Dethiobiotin. ATP + 7,8-Diaminononanoate + CO2 <=> ADP + Orthophosphate + Dethiobiotin (R03182, EC 6.3.3.3). Catalysed by dethiobiotin synthetase: Suden_0460.
(5) Dethiobiotin => Biotin. Dethiobiotin + Sulfur donor + 2 S-Adenosyl-L-methionine + 2 e- + 2 H+ <=> Biotin + 2 L-Methionine + 2 5'-Deoxyadenosine (R01078, EC 2.8.1.6). Catalysed by biotin synthase: Suden_0169.

Reaction sequence 6
(1) GTP => (8S)-3',8-Cyclo-7,8-dihydroguanosine 5'-triphosphate. GTP + S-Adenosyl-L-methionine + Reduced acceptor <=> (8S)-3',8-Cyclo-7,8-dihydroguanosine 5'-triphosphate + 5'-Deoxyadenosine + L-Methionine + Acceptor (R09394, EC 4.1.99.22). Catalysed by GTP 3',8-cyclase: Suden_1915.
(2) (8S)-3',8-Cyclo-7,8-dihydroguanosine 5'-triphosphate => Precursor Z. (8S)-3',8-Cyclo-7,8-dihydroguanosine 5'-triphosphate + H2O <=> Precursor Z + Diphosphate (R11372, EC 4.6.1.17). Catalysed by cyclic pyranopterin monophosphate synthase: Suden_2020.
(3) Precursor Z => Molybdopterin. Precursor Z + 2 Thiocarboxy-[sulfur-carrier protein] <=> Molybdopterin + 2 Sulfur-carrier protein (R09395, EC 2.8.1.12). Catalysed by molybdopterin synthase catalytic subunit: Suden_0254.
(4) Molybdopterin => Adenylated molybdopterin. ATP + Molybdopterin <=> Diphosphate + Adenylated molybdopterin (R09726, EC 2.7.7.75). Catalysed by molybdopterin adenylyltransferase: Suden_1025.
(5) Adenylated molybdopterin => Molybdoenzyme molybdenum cofactor. Adenylated molybdopterin + Molybdate <=> Molybdoenzyme molybdenum cofactor + AMP + H2O (R09735, EC 2.10.1.1). Catalysed by molybdopterin molybdotransferase: Suden_0255, Suden_1912.

Reaction sequence 7
(1) Chorismate => 3-[(1-Carboxyvinyl)oxy]benzoate. Chorismate <=> 3-[(1-Carboxyvinyl)oxy]benzoate + H2O (R10666, EC 4.2.1.151). Catalysed by chorismate dehydratase: Suden_0252.
(2) 3-[(1-Carboxyvinyl)oxy]benzoate => 6-Amino-6-deoxyfutalosine. S-Adenosyl-L-methionine + 3-[(1-Carboxyvinyl)oxy]benzoate + H2O <=> 6-Amino-6-deoxyfutalosine + L-Methionine + HCO3- (R10667, EC 2.5.1.120). Catalysed by aminodeoxyfutalosine synthase: Suden_1475.
(3) 6-Amino-6-deoxyfutalosine => Dehypoxanthine futalosine. 6-Amino-6-deoxyfutalosine + H2O <=> Dehypoxanthine futalosine + Adenine (R10668, EC 3.2.2.30). Catalysed by adenosylhomocysteine/aminodeoxyfutalosine nucleosidase: Suden_1392.
(4) Dehypoxanthine futalosine => Cyclic dehypoxanthine futalosine. Dehypoxanthine futalosine + S-Adenosyl-L-methionine <=> Cyclic dehypoxanthine futalosine + 5'-Deoxyadenosine + L-Methionine (R08588, EC 1.21.98.1). Catalysed by cyclic dehypoxanthinyl futalosine synthase: Suden_0404.
(5) Cyclic dehypoxanthine futalosine => 1,4-Dihydroxy-6-naphthoate. Cyclic dehypoxanthine futalosine <=> 1,4-Dihydroxy-6-naphthoate + Glycerone (R08589, EC 4.1.99.29). Catalysed by 5,8-dihydroxy-2-naphthoate synthase: Suden_2004.

Reaction sequence 8
(1) IMP => N6-(1,2-Dicarboxyethyl)-AMP. GTP + IMP + L-Aspartate <=> GDP + Orthophosphate + N6-(1,2-Dicarboxyethyl)-AMP (R01135, EC 6.3.4.4). Catalysed by adenylosuccinate synthase: Suden_0075.
(2) N6-(1,2-Dicarboxyethyl)-AMP => AMP. N6-(1,2-Dicarboxyethyl)-AMP <=> Fumarate + AMP (R01083, EC 4.3.2.2). Catalysed by adenylosuccinate lyase: Suden_2095.
(3) AMP => ADP. ATP + AMP <=> 2 ADP (R00127, EC 2.7.4.3). Catalysed by adenylate kinase: Suden_1087, Suden_1088.
(4) ADP => ATP. ATP + NDP <=> ADP + Nucleoside triphosphate (R00331, EC 2.7.4.6). Catalysed by nucleoside-diphosphate kinase: Suden_1775.

Reaction sequence 9 (genes listed for only part of it)
(1) Malonyl-[acyl-carrier protein] => Malonyl-[acp] methyl ester. S-Adenosyl-L-methionine + Malonyl-[acyl-carrier protein] <=> S-Adenosyl-L-homocysteine + Malonyl-[acp] methyl ester (R09543, EC 2.1.1.197). Catalysed by malonyl-CoA O-methyltransferase: Suden_2062.
(2) Malonyl-[acp] methyl ester => 3-Ketoglutaryl-[acp] methyl ester. Malonyl-[acp] methyl ester + Malonyl-[acyl-carrier protein] <=> 3-Ketoglutaryl-[acp] methyl ester + CO2 + Acyl-carrier protein (R10115, EC 2.3.1.179). Catalysed by 3-oxoacyl-[acyl-carrier-protein] synthase II: Suden_1609.
(3) 3-Ketoglutaryl-[acp] methyl ester => 3-Hydroxyglutaryl-[acp] methyl ester. 3-Ketoglutaryl-[acp] methyl ester + NADPH + H+ <=> 3-Hydroxyglutaryl-[acp] methyl ester + NADP+ (R10116, EC 1.1.1.100). Catalysed by 3-oxoacyl-[acyl-carrier protein] reductase: Suden_1613.
(4) 3-Hydroxyglutaryl-[acp] methyl ester => Enoylglutaryl-[acp] methyl ester. 3-Hydroxyglutaryl-[acp] methyl ester <=> Enoylglutaryl-[acp] methyl ester + H2O (R10117, EC 4.2.1.59). Catalysed by 3-hydroxyacyl-[acyl-carrier-protein] dehydratase: Suden_1462.
(5) Enoylglutaryl-[acp] methyl ester => Glutaryl-[acp] methyl ester. Enoylglutaryl-[acp] methyl ester + NADPH + H+ <=> Glutaryl-[acp] methyl ester + NADP+ (R10118, EC 1.3.1.10). Catalysed by enoyl-[acyl-carrier protein] reductase I: Suden_1751.
(6) Glutaryl-[acp] methyl ester => 3-Ketopimeloyl-[acp] methyl ester. Glutaryl-[acp] methyl ester + Malonyl-[acyl-carrier protein] <=> 3-Ketopimeloyl-[acp] methyl ester + CO2 + Acyl-carrier protein (R10119, EC 2.3.1.179). Catalysed by 3-oxoacyl-[acyl-carrier-protein] synthase II: Suden_1609.
(7) 3-Ketopimeloyl-[acp] methyl ester => 3-Hydroxypimeloyl-[acp] methyl ester. 3-Ketopimeloyl-[acp] methyl ester + NADPH + H+ <=> 3-Hydroxypimeloyl-[acp] methyl ester + NADP+ (R10120, EC 1.1.1.100). Catalysed by 3-oxoacyl-[acyl-carrier protein] reductase: Suden_1613.
(8) 3-Hydroxypimeloyl-[acp] methyl ester => Enoylpimeloyl-[acp] methyl ester. 3-Hydroxypimeloyl-[acp] methyl ester <=> Enoylpimeloyl-[acp] methyl ester + H2O (R10121, EC 4.2.1.59). Catalysed by 3-hydroxyacyl-[acyl-carrier-protein] dehydratase: Suden_1462.
(9) Enoylpimeloyl-[acp] methyl ester => Pimeloyl-[acyl-carrier protein] methyl ester. Enoylpimeloyl-[acp] methyl ester + NADPH + H+ <=> Pimeloyl-[acyl-carrier protein] methyl ester + NADP+ (R10122, EC 1.3.1.10). Catalysed by enoyl-[acyl-carrier protein] reductase I: Suden_1751.
(10) Pimeloyl-[acyl-carrier protein] methyl ester => Pimeloyl-[acyl-carrier protein]. Reaction R09725. No gene is listed for this step.

Reaction sequence 10 (genes listed for only part of it)
(1) GTP => 2,5-Diamino-6-(5-phospho-D-ribosylamino)pyrimidin-4(3H)-one. GTP + 4 H2O <=> Formate + 2,5-Diamino-6-(5-phospho-D-ribosylamino)pyrimidin-4(3H)-one + 2 Orthophosphate (R00425, EC 3.5.4.25). Catalysed by GTP cyclohydrolase II: Suden_0384; 3,4-dihydroxy 2-butanone 4-phosphate synthase / GTP cyclohydrolase II: Suden_1189.
(2) 2,5-Diamino-6-(5-phospho-D-ribosylamino)pyrimidin-4(3H)-one => 5-Amino-6-(5'-phosphoribosylamino)uracil. 2,5-Diamino-6-(5-phospho-D-ribosylamino)pyrimidin-4(3H)-one + H2O <=> 5-Amino-6-(5'-phosphoribosylamino)uracil + Ammonia (R03459, EC 3.5.4.26). Catalysed by diaminohydroxyphosphoribosylaminopyrimidine deaminase / 5-amino-6-(5-phosphoribosylamino)uracil reductase: Suden_0679.
(3) 5-Amino-6-(5'-phosphoribosylamino)uracil => 5-Amino-6-(5'-phospho-D-ribitylamino)uracil. 5-Amino-6-(5'-phospho-D-ribitylamino)uracil + NADP+ <=> 5-Amino-6-(5'-phosphoribosylamino)uracil + NADPH + H+ (R03458, EC 1.1.1.193). Catalysed by diaminohydroxyphosphoribosylaminopyrimidine deaminase / 5-amino-6-(5-phosphoribosylamino)uracil reductase: Suden_0679.
(4) 5-Amino-6-(5'-phospho-D-ribitylamino)uracil => 5-Amino-6-(1-D-ribitylamino)uracil. Reaction R07280. No gene is listed for this step.
(5) New starting compound: D-Ribulose 5-phosphate => L-3,4-Dihydroxybutan-2-one 4-phosphate. D-Ribulose 5-phosphate <=> L-3,4-Dihydroxybutan-2-one 4-phosphate + Formate (R07281, EC 4.1.99.12). Catalysed by 3,4-dihydroxy 2-butanone 4-phosphate synthase / GTP cyclohydrolase II: Suden_1189.
(6) 5-Amino-6-(1-D-ribitylamino)uracil + L-3,4-Dihydroxybutan-2-one 4-phosphate => 6,7-Dimethyl-8-(D-ribityl)lumazine. 5-Amino-6-(1-D-ribitylamino)uracil + L-3,4-Dihydroxybutan-2-one 4-phosphate <=> 6,7-Dimethyl-8-(D-ribityl)lumazine + 2 H2O + Orthophosphate (R04457, EC 2.5.1.78). Catalysed by 6,7-dimethyl-8-ribityllumazine synthase: Suden_0402.
(7) 6,7-Dimethyl-8-(D-ribityl)lumazine => Riboflavin. 2 6,7-Dimethyl-8-(D-ribityl)lumazine <=> Riboflavin + 5-Amino-6-(1-D-ribitylamino)uracil (R00066, EC 2.5.1.9). Catalysed by riboflavin synthase: Suden_1930.
(8) Riboflavin => FMN. ATP + Riboflavin <=> ADP + FMN (R00549, EC 2.7.1.26). Catalysed by riboflavin kinase / FMN adenylyltransferase: Suden_1341.
(9) FMN => FAD. ATP + FMN <=> Diphosphate + FAD (R00161, EC 2.7.7.2). Catalysed by riboflavin kinase / FMN adenylyltransferase: Suden_1341.

Reaction sequence 11 (genes listed for only part of it)
(1) L-Glutamyl-tRNA(Glu) => (S)-4-Amino-5-oxopentanoate. Reaction R04109 (Suden_0859), as in step 2 of reaction sequence 1.
(2) (S)-4-Amino-5-oxopentanoate => 5-Aminolevulinate. Reaction R02272 (Suden_0601, Suden_1109), as in step 3 of reaction sequence 1.
(3) 5-Aminolevulinate => Porphobilinogen. Reaction R00036 (Suden_0385), as in step 4 of reaction sequence 1.
(4) Porphobilinogen => Hydroxymethylbilane. Reaction R00084 (Suden_0863), as in step 5 of reaction sequence 1.
(5) Hydroxymethylbilane => Uroporphyrinogen III. Reaction R03165 (Suden_0423, Suden_1228), as in step 6 of reaction sequence 1.
(6) Uroporphyrinogen III => Precorrin 2. 2 S-Adenosyl-L-methionine + Uroporphyrinogen III <=> 2 S-Adenosyl-L-homocysteine + Precorrin 2 (R03194, EC 2.1.1.107). Catalysed by uroporphyrin-III C-methyltransferase: Suden_1989.
(7) Precorrin 2 => Sirohydrochlorin. Precorrin 2 + NAD+ <=> Sirohydrochlorin + NADH + H+ (R03947, EC 1.3.1.76). Catalysed by precorrin-2 dehydrogenase: Suden_1977.
(8) Sirohydrochlorin => Siroheme. Reaction R02864. No gene is listed for this step.

Reaction sequence 12
(1) L-Glutamine => Carbamoyl phosphate. 2 ATP + L-Glutamine + HCO3- + H2O <=> 2 ADP + Orthophosphate + L-Glutamate + Carbamoyl phosphate (R00575, EC 6.3.5.5). Catalysed by carbamoyl-phosphate synthase large subunit: Suden_1467; carbamoyl-phosphate synthase small subunit: Suden_0080.
(2) Carbamoyl phosphate => N-Carbamoyl-L-aspartate. Carbamoyl phosphate + L-Aspartate <=> Orthophosphate + N-Carbamoyl-L-aspartate (R01397, EC 2.1.3.2). Catalysed by aspartate carbamoyltransferase catalytic subunit: Suden_0461.
(3) N-Carbamoyl-L-aspartate => (S)-Dihydroorotate. (S)-Dihydroorotate + H2O <=> N-Carbamoyl-L-aspartate (R01993, EC 3.5.2.3). Catalysed by dihydroorotase: Suden_0624, Suden_0905.
(4) (S)-Dihydroorotate => Orotate. (S)-Dihydroorotate + Quinone <=> Orotate + Hydroquinone (R01868, EC 1.3.5.2). Catalysed by dihydroorotate dehydrogenase: Suden_1224.
(5) Orotate + 5-Phospho-alpha-D-ribose 1-diphosphate => Orotidine 5'-phosphate. Orotidine 5'-phosphate + Diphosphate <=> Orotate + 5-Phospho-alpha-D-ribose 1-diphosphate (R01870, EC 2.4.2.10). Catalysed by orotate phosphoribosyltransferase: Suden_2068.
(6) Orotidine 5'-phosphate => UMP. Orotidine 5'-phosphate <=> UMP + CO2 (R00965, EC 4.1.1.23). Catalysed by orotidine-5'-phosphate decarboxylase: Suden_1447.

Reaction sequence 13 (genes listed for only part of it)
(1) L-Valine <=> 3-Methyl-2-oxobutanoic acid. L-Valine + 2-Oxoglutarate <=> 3-Methyl-2-oxobutanoic acid + L-Glutamate (R01214, EC 2.6.1.42). Catalysed by branched-chain amino acid aminotransferase: Suden_1877.
(2) 3-Methyl-2-oxobutanoic acid => 2-Dehydropantoate. 5,10-Methylenetetrahydrofolate + 3-Methyl-2-oxobutanoic acid + H2O <=> Tetrahydrofolate + 2-Dehydropantoate (R01226, EC 2.1.2.11). Catalysed by 3-methyl-2-oxobutanoate hydroxymethyltransferase: Suden_1679.
(3) 2-Dehydropantoate => (R)-Pantoate. Reaction R02472. No gene is listed for this step.
(4) New starting compound: L-Aspartate => beta-Alanine. L-Aspartate <=> beta-Alanine + CO2 (R00489, EC 4.1.1.11). Catalysed by aspartate 1-decarboxylase: Suden_0334.
(5) (R)-Pantoate + beta-Alanine => Pantothenate. ATP + (R)-Pantoate + beta-Alanine <=> AMP + Diphosphate + Pantothenate (R02473, EC 6.3.2.1). Catalysed by pantoate--beta-alanine ligase: Suden_0361.

Reaction sequence 14 (genes listed for only part of it)
(1) Tetrahydrofolate => 5,10-Methylenetetrahydrofolate. 5,10-Methylenetetrahydrofolate + Glycine + H2O <=> Tetrahydrofolate + L-Serine (R00945, EC 2.1.2.1). Catalysed by glycine hydroxymethyltransferase: Suden_1274, Suden_1947.
(2) 5,10-Methylenetetrahydrofolate <=> 5,10-Methenyltetrahydrofolate. 5,10-Methylenetetrahydrofolate + NADP+ <=> 5,10-Methenyltetrahydrofolate + NADPH (R01220, EC 1.5.1.5). Catalysed by methylenetetrahydrofolate dehydrogenase (NADP+) / methenyltetrahydrofolate cyclohydrolase: Suden_1113.
(3) 5,10-Methenyltetrahydrofolate <=> 10-Formyltetrahydrofolate. 5,10-Methenyltetrahydrofolate + H2O <=> 10-Formyltetrahydrofolate + H+ (R01655, EC 3.5.4.9). Catalysed by methylenetetrahydrofolate dehydrogenase (NADP+) / methenyltetrahydrofolate cyclohydrolase: Suden_1113.
(4) 10-Formyltetrahydrofolate => Tetrahydrofolate. Reaction R00943. No gene is listed for this step.

Reaction sequence 15 (genes listed for only part of it)
(1) Glycine + NAD+ => ADP-5-ethyl-4-methylthiazole-2-carboxylate. Reaction R12026. No gene is listed for this step.
(2) ADP-5-ethyl-4-methylthiazole-2-carboxylate => 2-(2-Carboxy-4-methylthiazol-5-yl)ethyl phosphate. Reaction R10711. No gene is listed for this step.
(3) New starting compound: Aminoimidazole ribotide => 4-Amino-2-methyl-5-(phosphooxymethyl)pyrimidine. Aminoimidazole ribotide + S-Adenosyl-L-methionine <=> 4-Amino-2-methyl-5-(phosphooxymethyl)pyrimidine + 5'-Deoxyadenosine + L-Methionine + Formate + CO (R03472, EC 4.1.99.17). Catalysed by phosphomethylpyrimidine synthase: Suden_1486.
(4) 4-Amino-2-methyl-5-(phosphooxymethyl)pyrimidine => 4-Amino-5-hydroxymethyl-2-methylpyrimidine diphosphate. Reaction R04509. No gene is listed for this step.
(5) 4-Amino-5-hydroxymethyl-2-methylpyrimidine diphosphate + 2-(2-Carboxy-4-methylthiazol-5-yl)ethyl phosphate => Thiamin monophosphate. 4-Amino-5-hydroxymethyl-2-methylpyrimidine diphosphate + 2-(2-Carboxy-4-methylthiazol-5-yl)ethyl phosphate <=> Thiamin monophosphate + Diphosphate + CO2 (R10712, EC 2.5.1.3). Catalysed by thiamine-phosphate pyrophosphorylase: Suden_1173, Suden_1238.
(6) Thiamin monophosphate => Thiamin diphosphate. ATP + Thiamin monophosphate <=> ADP + Thiamin diphosphate (R00617, EC 2.7.4.16). Catalysed by thiamine-monophosphate kinase: Suden_1031.

Further reactions
- Sirohydrochlorin => Cobalt-sirohydrochlorin. Sirohydrochlorin + Cobalt ion <=> Cobalt-sirohydrochlorin + 2 H+ (R05807, EC 4.99.1.3). Catalysed by sirohydrochlorin cobaltochelatase: Suden_1832.
- 1-Deoxy-D-xylulose 5-phosphate + Iminoglycine + Thiocarboxy-[sulfur-carrier protein] => 2-[(2R,5Z)-2-Carboxy-4-methylthiazol-5(2H)-ylidene]ethyl phosphate. 1-Deoxy-D-xylulose 5-phosphate + Iminoglycine + Thiocarboxy-[sulfur-carrier protein] <=> 2-[(2R,5Z)-2-Carboxy-4-methylthiazol-5(2H)-ylidene]ethyl phosphate + Sulfur-carrier protein + 2 H2O (R10247, EC 2.8.1.10). Catalysed by thiazole synthase: Suden_0217.
- Demethylmenaquinol => Menaquinol. Demethylmenaquinol + S-Adenosyl-L-methionine <=> Menaquinol + S-Adenosyl-L-homocysteine (R09736, EC 2.1.1.163). Catalysed by demethylmenaquinone methyltransferase / 2-methoxy-6-polyprenyl-1,4-benzoquinol methylase: Suden_0680.
- 4-Hydroxybenzoate + all-trans-Polyprenyl diphosphate => 4-Hydroxy-3-polyprenylbenzoate. all-trans-Polyprenyl diphosphate + 4-Hydroxybenzoate <=> 4-Hydroxy-3-polyprenylbenzoate + Diphosphate (R05000, EC 2.5.1.39). Catalysed by 4-hydroxybenzoate polyprenyltransferase: Suden_1811.
- 4-Hydroxy-3-polyprenylbenzoate => 2-Polyprenylphenol. 2-Polyprenylphenol + CO2 <=> 4-Hydroxy-3-polyprenylbenzoate (R04985, EC 4.1.1.98). Catalysed by 4-hydroxy-3-polyprenylbenzoate decarboxylase: Suden_0864; flavin prenyltransferase: Suden_1124.
- 2-Methoxy-6-all-trans-polyprenyl-1,4-benzoquinol => 5-Methoxy-2-methyl-3-(all-trans-polyprenyl)benzene-1,4-diol. S-Adenosyl-L-methionine + 2-Methoxy-6-all-trans-polyprenyl-1,4-benzoquinol <=> S-Adenosyl-L-homocysteine + 5-Methoxy-2-methyl-3-(all-trans-polyprenyl)benzene-1,4-diol (R09737, EC 2.1.1.201). Catalysed by demethylmenaquinone methyltransferase / 2-methoxy-6-polyprenyl-1,4-benzoquinol methylase: Suden_0680.
- Adenosyl cobinamide => Adenosyl cobinamide phosphate. Adenosyl cobinamide + ATP <=> Adenosyl cobinamide phosphate + ADP (R05221, EC 2.7.1.156). Catalysed by adenosylcobinamide kinase / adenosylcobinamide-phosphate guanylyltransferase: Suden_0112.
- Adenosyl cobinamide => Adenosyl cobinamide phosphate. Adenosyl cobinamide + GTP <=> Adenosyl cobinamide phosphate + GDP (R06558, EC 2.7.1.156). Catalysed by adenosylcobinamide kinase / adenosylcobinamide-phosphate guanylyltransferase: Suden_0112.
- Adenosyl cobinamide phosphate => Adenosine-GDP-cobinamide. Adenosyl cobinamide phosphate + GTP <=> Adenosine-GDP-cobinamide + Diphosphate (R05222, EC 2.7.7.62). Catalysed by adenosylcobinamide kinase / adenosylcobinamide-phosphate guanylyltransferase: Suden_0112.
- N1-(5-Phospho-alpha-D-ribosyl)-5,6-dimethylbenzimidazole => alpha-Ribazole. N1-(5-Phospho-alpha-D-ribosyl)-5,6-dimethylbenzimidazole + H2O <=> alpha-Ribazole + Orthophosphate (R04594, EC 3.1.3.73). Catalysed by alpha-ribazole phosphatase: Suden_0110.
- Adenosine-GDP-cobinamide + alpha-Ribazole => Cobamide coenzyme. Cobamide coenzyme + GMP <=> Adenosine-GDP-cobinamide + alpha-Ribazole (R05223, EC 2.7.8.26). Catalysed by adenosylcobinamide-GDP ribazoletransferase: Suden_0111.
- Coproporphyrin III => Fe-coproporphyrin III. Fe-coproporphyrin III + 2 H+ <=> Coproporphyrin III + Fe2+ (R11329, EC 4.99.1.9). Catalysed by protoporphyrin/coproporphyrin ferrochelatase: Suden_0918.
- D-Mannose 1-phosphate => GDP-mannose. GTP + D-Mannose 1-phosphate <=> Diphosphate + GDP-mannose (R00885, EC 2.7.7.13). Catalysed by mannose-1-phosphate guanylyltransferase: Suden_0175.
- 7,8-Dihydroneopterin => 6-(Hydroxymethyl)-7,8-dihydropterin. 7,8-Dihydroneopterin <=> Glycolaldehyde + 6-(Hydroxymethyl)-7,8-dihydropterin (R03504, EC 4.1.2.25). Catalysed by 7,8-dihydroneopterin aldolase/epimerase/oxygenase: Suden_0665.
- 6-(Hydroxymethyl)-7,8-dihydropterin => Dihydropteroate. 6-(Hydroxymethyl)-7,8-dihydropterin + 4-Aminobenzoate <=> Dihydropteroate + H2O (R03066, EC 2.5.1.15). Catalysed by dihydropteroate synthase: Suden_1647.
- 6-Hydroxymethyl-7,8-dihydropterin diphosphate => Dihydropteroate. 6-Hydroxymethyl-7,8-dihydropterin diphosphate + 4-Aminobenzoate <=> Diphosphate + Dihydropteroate (R03067, EC 2.5.1.15). Catalysed by dihydropteroate synthase: Suden_1647.
- Dihydropteroate => Dihydrofolate. ATP + Dihydropteroate + L-Glutamate <=> ADP + Orthophosphate + Dihydrofolate (R02237, EC 6.3.2.12, 6.3.2.17). Catalysed by dihydrofolate synthase / folylpolyglutamate synthase: Suden_1569.
- D-Glucose 1-phosphate => UDP-glucose. UTP + D-Glucose 1-phosphate <=> Diphosphate + UDP-glucose (R00289, EC 2.7.7.9). Catalysed by UTP--glucose-1-phosphate uridylyltransferase: Suden_1473.
- UDP-glucose => UDP-glucuronate. UDP-glucose + H2O + 2 NAD+ <=> UDP-glucuronate + 2 NADH + 2 H+ (R00286, EC 1.1.1.22). Catalysed by UDPglucose 6-dehydrogenase: Suden_1968.
- O-Phospho-4-hydroxy-L-threonine => 2-Amino-3-oxo-4-phosphonooxybutyrate. O-Phospho-4-hydroxy-L-threonine + NAD+ <=> 2-Amino-3-oxo-4-phosphonooxybutyrate + NADH + H+ (R05681, EC 1.1.1.262). Catalysed by 4-hydroxythreonine-4-phosphate dehydrogenase: Suden_0895.
- 2-Amino-3-oxo-4-phosphonooxybutyrate => 3-Amino-2-oxopropyl phosphate. 2-Amino-3-oxo-4-phosphonooxybutyrate <=> 3-Amino-2-oxopropyl phosphate + CO2 (R07406, EC 1.1.1.262). Catalysed by 4-hydroxythreonine-4-phosphate dehydrogenase: Suden_0895.
- 3-Amino-2-oxopropyl phosphate => Pyridoxine phosphate. 3-Amino-2-oxopropyl phosphate + 1-Deoxy-D-xylulose 5-phosphate <=> Pyridoxine phosphate + Orthophosphate + 2 H2O (R05838, EC 2.6.99.2). Catalysed by pyridoxine 5-phosphate synthase: Suden_0896.
- 6-Amino-6-deoxyfutalosine => Futalosine. 6-Amino-6-deoxyfutalosine + H2O <=> Futalosine + Ammonia (R10695, EC 3.5.4.40). Catalysed by aminodeoxyfutalosine deaminase: Suden_0686.
- 8-Amino-7-(carboxyamino)nonanoate => Dethiobiotin. 8-Amino-7-(carboxyamino)nonanoate + ATP <=> Dethiobiotin + ADP + Orthophosphate (R12934, EC 6.3.3.3). Catalysed by dethiobiotin synthetase: Suden_0460.
- Siroheme => 12,18-Didecarboxysiroheme. Siroheme <=> 12,18-Didecarboxysiroheme + 2 CO2 (R12000, EC 4.1.1.111). Catalysed by siroheme decarboxylase: Suden_1976.
- Chorismate => 4-Amino-4-deoxychorismate. Chorismate + L-Glutamine <=> 4-Amino-4-deoxychorismate + L-Glutamate (R01716, EC 2.6.1.85). Catalysed by para-aminobenzoate synthetase component I: Suden_0462.
- 4-Amino-4-deoxychorismate => 4-Aminobenzoate. 4-Amino-4-deoxychorismate <=> 4-Aminobenzoate + Pyruvate (R05553, EC 4.1.3.38). Catalysed by 4-amino-4-deoxychorismate lyase: Suden_0434.
- GTP => 7,8-Dihydroneopterin 3'-triphosphate. GTP + H2O <=> 7,8-Dihydroneopterin 3'-triphosphate + Formate (R00424, EC 3.5.4.16). Catalysed by GTP cyclohydrolase IA: Suden_2086; GTP cyclohydrolase I: Suden_0444.
- 7,8-Dihydroneopterin 3'-triphosphate => 6-Pyruvoyltetrahydropterin. 7,8-Dihydroneopterin 3'-triphosphate <=> 6-Pyruvoyltetrahydropterin + Triphosphate (R04286, EC 4.2.3.12). Catalysed by 6-pyruvoyltetrahydropterin/6-carboxytetrahydropterin synthase: Suden_1913.
- 4-Methyl-5-(2-phosphooxyethyl)thiazole + 4-Amino-5-hydroxymethyl-2-methylpyrimidine diphosphate => Thiamin monophosphate. 4-Amino-5-hydroxymethyl-2-methylpyrimidine diphosphate + 4-Methyl-5-(2-phosphooxyethyl)thiazole <=> Diphosphate + Thiamin monophosphate (R03223, EC 2.5.1.3). Catalysed by thiamine-phosphate pyrophosphorylase: Suden_1173, Suden_1238.
- NAD+ => NADP+. ATP + NAD+ <=> ADP + NADP+ (R00104, EC 2.7.1.23). Catalysed by NAD+ kinase: Suden_1085.
- Tetrahydrofolate <=> THF-L-glutamate. ATP + Tetrahydrofolate + L-Glutamate <=> ADP + Orthophosphate + THF-L-glutamate (R00942, EC 6.3.2.17). Catalysed by dihydrofolate synthase / folylpolyglutamate synthase: Suden_1569.
- UDP-glucuronate <=> UDP-D-galacturonate (R01385, EC 5.1.3.6). Catalysed by UDP-glucuronate 4-epimerase: Suden_0894.
- L-Methionine => S-Adenosyl-L-methionine. Orthophosphate + Diphosphate + S-Adenosyl-L-methionine <=> ATP + L-Methionine + H2O (R00177, EC 2.5.1.6). Catalysed by S-adenosylmethionine synthetase: Suden_1476, Suden_1777.
- L-Cysteine => [Enzyme]-S-sulfanylcysteine. [Enzyme]-cysteine + L-Cysteine <=> [Enzyme]-S-sulfanylcysteine + L-Alanine (R07460, EC 2.8.1.7). Catalysed by cysteine desulfurase: Suden_0816, Suden_2008.
- THF-polyglutamate <=> THF-polyglutamate. ATP + THF-polyglutamate(n) + L-Glutamate <=> ADP + Orthophosphate + THF-polyglutamate(n+1) (R04241, EC 6.3.2.17). Catalysed by dihydrofolate synthase / folylpolyglutamate synthase: Suden_1569.

Other genes on the map
- Suden_0688: 7,8-Dihydro-6-hydroxymethylpterin-pyrophosphokinase, HPPK [K00950; EC 2.7.6.3]

Name of this pathway: Biosynthesis of cofactors - Sulfurimonas denitrificans
KEGG pathway tdn01240
Class: Pathway map

Modules complete in this genome
- Adenine ribonucleotide biosynthesis, IMP => ADP,ATP (M00049)
- Pyrimidine ribonucleotide biosynthesis, UMP => UDP/UTP,CDP/CTP (M00052)
- NAD biosynthesis, aspartate => quinolinate => NAD (M00115)
- Coenzyme A biosynthesis, pantothenate => CoA (M00120)
- Heme biosynthesis, plants and bacteria, glutamate => heme (M00121)
- Biotin biosynthesis, pimeloyl-ACP/CoA => biotin (M00123)
- Molybdenum cofactor biosynthesis, GTP => molybdenum cofactor (M00880)
- Menaquinone biosynthesis, modified futalosine pathway (M00931)
